Model Exported from COBRA Toolbox (hongzhonglu/yeast_GEM_multi_omics_analysis): Glycolysis / gluconeogenesis
Organism: Saccharomyces cerevisiae S288C
24 reactions and 39 genes.

1. aldehyde dehydrogenase (acetylaldehyde, NAD) (r_0174)
   acetaldehyde + H2O + NAD -> acetate + 2 H+ + NADH  (cytoplasm)
   Genes: ALD4 [YOR374W]

2. D-fructose 1-phosphate D-glyceraldehyde-3-phosphate-lyase (r_0322)
   D-fructose 1-phosphate <-> D-glyceraldehyde + dihydroxyacetone phosphate  (cytoplasm)
   Genes: FBA1 [YKL060C]

3. fructose-bisphosphate aldolase (r_0450)
   D-fructose 1,6-bisphosphate <-> dihydroxyacetone phosphate + glyceraldehyde 3-phosphate  (cytoplasm)
   Genes: FBA1 [YKL060C]

4. sedoheptulose 1,7-bisphosphate D-glyceraldehyde-3-phosphate-lyase (r_0990)
   sedoheptulose 1,7-bisphosphate <-> D-erythrose 4-phosphate + dihydroxyacetone phosphate  (cytoplasm)
   Genes: FBA1 [YKL060C]

5. triose-phosphate isomerase (r_1054)
   dihydroxyacetone phosphate <-> glyceraldehyde 3-phosphate  (cytoplasm)
   Genes: TPI1 [YDR050C]

6. glyceraldehyde-3-phosphate dehydrogenase (r_0486)
   glyceraldehyde 3-phosphate + NAD + phosphate <-> 1,3-bisphospho-D-glycerate + H+ + NADH  (cytoplasm)
   Genes: TDH3 [YGR192C] or TDH1 [YJL052W] or TDH2 [YJR009C]

7. diphosphoglyceromutase (r_0356)
   1,3-bisphospho-D-glycerate <-> 2,3-bisphospho-D-glyceric acid + H+  (cytoplasm)
   Genes: GPM1 [YKL152C]

8. phosphoglycerate kinase (r_0892)
   1,3-bisphospho-D-glycerate + ADP <-> 3-phosphonato-D-glycerate(3-) + ATP  (cytoplasm)
   Genes: PGK1 [YCR012W]

9. phosphoglycerate mutase (r_0893)
   3-phosphonato-D-glycerate(3-) <-> 2-phospho-D-glyceric acid  (cytoplasm)
   Genes: YOR283W or GPM1 [YKL152C]

10. enolase (r_0366)
   2-phospho-D-glyceric acid <-> H2O + phosphoenolpyruvate  (cytoplasm)
   Genes: ERR2 [YPL281C] or ENO1 [YGR254W] or ENO2 [YHR174W] or ERR3 [YMR323W] or ERR1 [YOR393W]

11. pyruvate kinase (r_0962)
   ADP + H+ + phosphoenolpyruvate -> ATP + pyruvate  (cytoplasm)
   Genes: CDC19 [YAL038W] or PYK2 [YOR347C]

12. pyruvate decarboxylase (r_0959)
   H+ + pyruvate -> acetaldehyde + CO2  (cytoplasm)
   Genes: PDC6 [YGR087C] or PDC1 [YLR044C] or PDC5 [YLR134W]

13. aldehyde dehydrogenase (acetaldehyde, NADP) (r_0173)
   acetaldehyde + H2O + NADP(+) -> acetate + 2 H+ + NADPH  (cytoplasm)
   Genes: ALD6 [YPL061W]

14. pyruvate decarboxylase (acetoin-forming) (r_0960)
   acetaldehyde + H+ + pyruvate -> (R)-acetoin + CO2  (cytoplasm)
   Genes: PDC6 [YGR087C] or PDC1 [YLR044C] or PDC5 [YLR134W]

15. alcohol dehydrogenase, (acetaldehyde to ethanol) (r_2115)
   acetaldehyde + H+ + NADH -> ethanol + NAD  (cytoplasm)
   Genes: ADH5 [YBR145W] or ADH1 [YOL086C]

16. acetaldehyde dehydrogenase (r_2116)
   acetaldehyde + H2O + NAD -> acetate + 2 H+ + NADH  (cytoplasm)
   Genes: HFD1 [YMR110C] or ALD2 [YMR170C] or ALD5 [YER073W] or ALD4 [YOR374W]
   Note: MetaNetX ID curated (PR #220) | KEGG ID curated (PR #220) | model.S(601,851) curated (PR #222)

17. hexokinase (D-fructose:ATP) (r_0533)
   ATP + D-fructose -> ADP + D-fructose 6-phosphate + H+  (cytoplasm)
   Genes: NGK1 [YLR446W] or HXK1 [YFR053C] or HXK2 [YGL253W]

18. glucose-6-phosphate isomerase (r_0467)
   D-glucose 6-phosphate <-> D-fructose 6-phosphate  (cytoplasm)
   Genes: PGI1 [YBR196C]
   Note: alternative MetaNetX ID MNXR130328 (PR #220)

19. phosphofructokinase (r_0886)
   ATP + D-fructose 6-phosphate -> ADP + D-fructose 1,6-bisphosphate + H+  (cytoplasm)
   Genes: PFK1 [YGR240C] and PFK2 [YMR205C]

20. hexokinase (D-glucose:ATP) (r_0534)
   ATP + D-glucose -> ADP + D-glucose 6-phosphate + H+  (cytoplasm)
   Genes: NGK1 [YLR446W] or GLK1 [YCL040W] or HXK1 [YFR053C] or HXK2 [YGL253W] or EMI2 [YDR516C]

21. hexokinase (D-mannose:ATP) (r_0535)
   ATP + D-mannose -> ADP + D-mannose 6-phosphate + H+  (cytoplasm)
   Genes: NGK1 [YLR446W] or HXK1 [YFR053C] or HXK2 [YGL253W]

22. phosphofructokinase (s7p) (r_0887)
   ATP + sedoheptulose 7-phosphate -> ADP + H+ + sedoheptulose 1,7-bisphosphate  (cytoplasm)
   Genes: PFK1 [YGR240C] and PFK2 [YMR205C]

23. pyruvate dehydrogenase (r_0961)
   CoA + NAD + pyruvate -> acetyl-CoA + CO2 + NADH  (cytoplasm)
   Genes: PDB1 [YBR221C] and PDA1 [YER178W] and LPD1 [YFL018C] and PDX1 [YGR193C] and LAT1 [YNL071W]

24. alpha-D-Glucose 6-phosphate ketol-isomerase (r_4288)
   alpha-D-Glucose 6-phosphate <-> beta-D-Glucose 6-phosphate  (cytoplasm)
   Genes: YMR099C
   Note: added after new annotation (PR #142)

Genes: ALD6, ALD4, FBA1, GPM1, ERR2, ENO1, ENO2, ERR3, ERR1, PGI1, TDH3, TDH1, TDH2, NGK1, HXK1, HXK2, GLK1, EMI2, PFK1, PFK2, PGK1, YOR283W, PDC6, PDC1, PDC5, PDB1, PDA1, LPD1, PDX1, LAT1, CDC19, PYK2, TPI1, ADH5, ADH1, HFD1, ALD2, ALD5, YMR099C